KBase model GCF_000016425.1, a genome-scale metabolic model of Salinispora tropica CNB-440: subsystems with one or two reactions
The model file names no subsystems; reactions are grouped by the subsystem or pathway that their identifiers have in BiGG, VMH, KEGG or MetaCyc, so a group may be only a fragment of its pathway.

- H2O + ATP + GTP + Sulfate <-> Phosphate + PPi + GDP + H+ + APS in the cytosol. Sulfate adenyltransferase, encoded by STROP_RS04025 and cysD.
- H2S2O3 + O-Acetyl-L-serine + trdrd -> Acetate + H+ + Sulfite + L-Cysteine + trdox in the cytosol. O3-acetyl-L-serine:thiosulfate 2-amino-2-carboxyethyltransferase (reducing, L-cysteine-forming) (EC 2.5.1.47, 2.5.1.49), encoded by STROP_RS11615.
Subsystem: Cysteine Metabolism

- S-Ribosylhomocysteine -> Homocysteine + 4-5-dihydroxy-2-3-pentanedione in the cytosol. S-ribosylhomocysteine lyase (EC 4.4.1.21), encoded by STROP_RS03310.
Subsystem: S-adenosyl-L-methionine cycle I

- H2O + PPi -> 2 Phosphate + H+ in the cytosol. diphosphate phosphohydrolase (EC 3.6.1.1), encoded by STROP_RS21755 and STROP_RS14625.
Subsystem: (aminomethyl)phosphonate degradation

- L-Serine + Homocysteine <-> H2O + Cystathionine in the cytosol. L-Serine hydro-lyase (adding homocysteine) (EC 4.2.1.22), encoded by STROP_RS04625.
Subsystem: Methionine Metabolism

- O2 + L-Gulonolactone -> H2O2 + L-xylo-Hexulonolactone in the cytosol. L-gulono-1,4-lactone:oxygen 2-oxidoreductase (EC 1.1.3.8), encoded by STROP_RS20285.
- L-Ascorbate + H+ <-> L-xylo-Hexulonolactone in the cytosol. rxn00449 (EC 1.1.3.8), encoded by STROP_RS20285.
Subsystem: Ascorbate and aldarate metabolism

- ATP + Acetate <-> ADP + Acetylphosphate in the cytosol. ATP:acetate phosphotransferase (EC 2.7.2.1, 2.7.2.15), encoded by STROP_RS18560.
- Phosphate + Acetyl-CoA <-> CoA + Acetylphosphate in the cytosol. acetyl-CoA:phosphate acetyltransferase (EC 2.3.1.8), encoded by pta.
Subsystem: Taurine and hypotaurine metabolism

- NADH + O2 + 2 H+ + 1-Hydroxy-2-naphthoate -> H2O + NAD + CO2 + 1,2-Naphthalenediol in the cytosol. 1-hydroxy-2-naphthoate,NADH:oxygen oxidoreductase (2-hydroxylating, decarboxylating) (EC 1.14.13.1, 1.14.13.135), encoded by STROP_RS13370.
Subsystem: Polycyclic aromatic hydrocarbon degradation

- H2O [cytosol] -> H2O [extracellular space]. H2Ot5, no gene assigned.
- L-Lysine [cytosol] + H+ [extracellular space] <-> L-Lysine [extracellular space] + H+ [cytosol]. L-lysine transport out via proton antiport reversible, encoded by STROP_RS00160.
Subsystem: Transport, Vacuolar

- S-Dihydroorotate + Menaquinone 8 -> Orotate + Menaquinol 8 in the cytosol. dihydroorotic acid (menaquinone-8) (EC 1.3.3.1), encoded by STROP_RS09355.
Subsystem: Purine and Pyrimidine Biosynthesis

- L-Glutamate + L-3-Cyanoalanine <-> H2O + gamma-Glutamyl-beta-cyanoalanine in the cytosol. (5-Glutamyl)-peptide:amino-acid 5-glutamyltransferase (EC 2.3.2.2), encoded by ggt.
Subsystem: Cyanoamino acid metabolism

- Glycerol [cytosol] <-> Glycerol [extracellular space]. glycerol transport in/out via diffusion reversible, encoded by STROP_RS02500.
Subsystem: glycerol degradation I

- NADH + FMN + 2 H+ -> NAD + FMNH2 in the cytosol. FMNH2:NAD+ oxidoreductase (EC 1.5.1.-, 1.5.1.29, 1.5.1.39), encoded by STROP_RS14225.
Subsystem: Butirosin and neomycin biosynthesis

- Isopentenyldiphosphate + all-trans-Hexaprenyl diphosphate -> PPi + H+ + all-trans-Heptaprenyl diphosphate in the cytosol. trans-hexaprenyltranstransferase (EC 2.5.1.-, 2.5.1.30), encoded by STROP_RS20415.
Subsystem: Teichoic acid biosynthesis

- Glycerol-3-phosphate + strcoa -> CoA + 1-octadecanoyl-sn-glycerol 3-phosphate in the cytosol. acyl-CoA:sn-glycerol-3-phosphate 1-O-acyltransferase (EC 2.3.1.15), encoded by STROP_RS06490.
Subsystem: superpathway of phospholipid biosynthesis I (bacteria)

- ATP + NH3 + Undecaprenyl-diphospho-N-acetylmuramoyl-(N-acetylglucosamine)-L-alanyl-D-glutamyl-L-lysyl-D-alanyl-D-alanine -> ADP + Phosphate + H+ + Undecaprenyl-diphospho-N-acetylmuramoyl-(N-acetylglucosamine)-L-alanyl-D-glutaminyl-L-lysyl-D-alanyl-D-alanine in the cytosol. Undecaprenyl-diphospho-N-acetylmuramoyl-(N-acetylglucosamine)- (EC 6.3.1.2), encoded by glnA and glnA.
Subsystem: Peptidoglycan Metabolism

- H2O + Benzamide -> NH3 + Benzoate in the cytosol. Acylamide aminohydrolase (EC 3.5.1.4), encoded by STROP_RS17565.
Subsystem: Aminobenzoate degradation

- NAD + BDOH <-> NADH + H+ + ACTN in the cytosol. (R,R)-Butane-2,3-diol:NAD+ oxidoreductase (EC 1.1.1.4), encoded by STROP_RS17455.
- ATP + CoA + Acetoacetate -> PPi + AMP + H+ + Acetoacetyl-CoA in the cytosol. Acetoacetate:CoA ligase (AMP-forming) (EC 6.2.1.16), encoded by STROP_RS04750 or (STROP_RS03440 and STROP_RS12135 and STROP_RS13285 and STROP_RS16415 and STROP_RS12490 and STROP_RS12570 and STROP_RS10485 and STROP_RS13990 and STROP_RS05910 and STROP_RS13275 and STROP_RS13385 and STROP_RS14735 and STROP_RS12540).
Subsystem: Butanoate metabolism

- H2O + GTP -> Formate + H+ + 7,8-Dihydroneopterin 3'-triphosphate in the cytosol. GTP 7,8-8,9-dihydrolase (EC 3.5.4.16), encoded by folE.
- 1-4-Dihydroxy-2-naphthoate + Farnesylfarnesylgeraniol -> CO2 + PPi + 2-Demethylmenaquinol 8 in the cytosol. 1,4-dihydroxy-2-naphthoate octaprenyltransferase (EC 2.5.1.74), no gene assigned.
Subsystem: superpathway of chorismate metabolism

- H2O + Choline sulfate -> Sulfate + H+ + Choline in the cytosol. Choline sulfate sulfohydrolase (EC 3.1.6.6), encoded by STROP_RS10745.
Subsystem: choline-O-sulfate degradation

- NADH + O2 + H+ + 3-Hydroxyphenylacetate -> H2O + NAD + Homoprotocatechuate in the cytosol. 3-Hydroxyphenylacetate,NADH:oxygen oxidoreductase (3-hydroxylating) (EC 1.14.13.3, 1.14.14.9), encoded by STROP_RS13640.
- NADH + O2 + H+ + 4-Hydroxyphenylacetate -> H2O + NAD + Homoprotocatechuate in the cytosol. 4-hydroxyphenylacetate,NADH:oxygen oxidoreductase (3-hydroxylating) (EC 1.14.13.3, 1.14.14.9), encoded by STROP_RS13640.
Subsystem: Tyrosine metabolism

- Fumarate + Menaquinol 8 <-> Succinate + Menaquinone 8 in the cytosol. fumarate reductase (EC 1.3.99.1), encoded by (STROP_RS08620 and STROP_RS18945) or (STROP_RS18945 and STROP_RS18950 and STROP_RS08620 and STROP_RS08615).
- Fumarate + 2-Demethylmenaquinol 8 <-> Succinate + 2-Demethylmenaquinone 8 in the cytosol. fumarate reductase (EC 1.3.99.1), encoded by (STROP_RS08620 and STROP_RS18945) or (STROP_RS08620 and STROP_RS18950 and STROP_RS18945 and STROP_RS08615).
Subsystem: Citric Acid Cycle

- NADH + O2 + 2 H+ + SALC -> H2O + NAD + CO2 + Catechol in the cytosol. salicylate,NADH:oxygen oxidoreductase (1-hydroxylating, decarboxylating) (EC 1.14.13.1), encoded by STROP_RS13370.
Subsystem: Dioxin degradation

- NADH [cytosol] + 4.5 H+ [cytosol] + Ubiquinone-8 [cytosol] <-> NAD [cytosol] + 3.5 H+ [extracellular space] + Ubiquinol-8 [cytosol]. NADH dehydrogenase (ubiquinone-8 & 3.5 protons) (EC 1.6.5.3), encoded by STROP_RS03900 and STROP_RS03915 and STROP_RS20480 and STROP_RS12635 and nuoH and STROP_RS03890 and nuoN and STROP_RS03895 and nuoK and STROP_RS20425 and STROP_RS02020 and STROP_RS01965 and STROP_RS20440 and STROP_RS03880 and nuoL and nuoK and STROP_RS21615 and STROP_RS20470 and STROP_RS02040 and STROP_RS02035 and nuoE and nuoF and STROP_RS20475 and STROP_RS03910 and nuoI and ndhC and STROP_RS02015 and STROP_RS01980 and STROP_RS01975 and STROP_RS02030 and STROP_RS20455 and STROP_RS03905 and STROP_RS20485.
Subsystem: Oxidoreduction of electron transfer metabolites

- H2O + FAD + H+ + D-Alanine <-> NH3 + Pyruvate + FADH2 in the cytosol. D-Amino acid dehydrogenase (EC 1.4.99.1), encoded by STROP_RS15275.
Subsystem: Alanine and Aspartate Metabolism

- NADH + H+ + (2E)-Hexadecenoyl-CoA -> NAD + Palmitoyl-CoA in the cytosol. acyl-CoA dehydrogenase (hexadecanoyl-CoA), encoded by STROP_RS13475 and STROP_RS13180 and STROP_RS04735 and STROP_RS11360 and STROP_RS13175 and STROP_RS14125.
Subsystem: Lipids

- NADP + S-(Hydroxymethyl)glutathione <-> NADPH + H+ + S-Formylglutathione in the cytosol. S-(hydroxymethyl)glutathione:NADP+ oxidoreductase (EC 1.1.1.284), encoded by STROP_RS17025.
Subsystem: formaldehyde oxidation II (glutathione-dependent)

- H2O + GSH <-> L-Glutamate + Cys-Gly in the cytosol. glutathione gamma-glutamylaminopeptidase (EC 2.3.2.2, 3.4.19.13), encoded by ggt.
- H2O + Cys-Gly <-> Glycine + L-Cysteine in the cytosol. L-cysteinylglycine dipeptidase (EC 3.4.11.1, 3.4.11.2, 3.4.11.23), encoded by (map and map and map) or (STROP_RS03585 and STROP_RS16620) or (pepN and pepN).
Subsystem: Glutathione metabolism

- NAD + 6-Phospho-D-gluconate <-> NADH + CO2 + D-Ribulose5-phosphate in the cytosol. rxn11040 (EC 1.1.1.343, 1.1.1.44), encoded by gndA and gnd.
Subsystem: heterolactic fermentation

- ADP [cytosol] + Phosphate [cytosol] + 4 H+ [extracellular space] <-> H2O [cytosol] + ATP [cytosol] + 3 H+ [cytosol]. F(1)-ATPase (EC 3.6.3.14, 7.1.2.2), encoded by atpA and STROP_RS18285 and atpD and STROP_RS18265 and STROP_RS18255 and STROP_RS18240.
Subsystem: ATP biosynthesis

- S-Adenosyl-L-methionine + UroporphyrinogenIII <-> S-Adenosyl-homocysteine + H+ + Precorrin 1 in the cytosol. S-adenosyl-L-methionine:uroporphyrinogen-III C-methyltransferase (EC 2.1.1.107), encoded by cobA and STROP_RS01805 and cobA.
- S-Adenosyl-L-methionine + Precorrin 1 <-> S-Adenosyl-homocysteine + Precorrin 2 in the cytosol. S-adenosyl-L-methionine:precorrin-1 C-methyltransferase (EC 2.1.1.107), encoded by cobA and STROP_RS01805 and cobA.
Subsystem: adenosylcobalamin biosynthesis II (aerobic)

- L-Alanine <-> D-Alanine in the cytosol. alanine racemase (EC 5.1.1.1), encoded by alr.
- ATP + 2 D-Alanine -> ADP + Phosphate + H+ + Ala-Ala in the cytosol. D-AlanineD-Alanine ligase (ADP-forming) (EC 6.3.2.4), no gene assigned.
Subsystem: D-Alanine metabolism

- NADH + H+ + Ubiquinone-8 -> NAD + Ubiquinol-8 in the cytosol. dihydronicotinamide adenine dinucleotide-coenzyme Q reductase (EC 1.6.5.2, 1.6.5.3, 1.6.5.9), encoded by STROP_RS08135 and STROP_RS10690 and STROP_RS04585 and STROP_RS01190.
- Succinate + Ubiquinone-8 <-> Fumarate + Ubiquinol-8 in the cytosol. fumarate reductase complex (i.e. FRD, involved in anaerobic respiration, repressed in aerobic respiration) (EC 1.3.5.1, 1.3.99.1), encoded by (STROP_RS08620 and STROP_RS18945) or (STROP_RS18945 and STROP_RS18950 and STROP_RS08620 and STROP_RS08615).
Subsystem: aerobic respiration I (cytochrome c)

- NAD + CoA + ACTN <-> NADH + Acetyl-CoA + H+ + Acetaldehyde in the cytosol. acetyl-CoA:acetoin O-acetyltransferase (EC 2.3.1.190), encoded by STROP_RS12515 and STROP_RS12510.
Subsystem: acetoin degradation

- Isopentenyldiphosphate + Geranylgeranyl diphosphate -> PPi + H+ + pendp in the cytosol. geranylgeranyl-diphosphate:isopentenyl-diphosphate transtransferase (EC 2.5.1.81), encoded by STROP_RS20415.
Subsystem: ophiobolin F biosynthesis

- NAD + (R)-3-Hydroxybutanoate <-> NADH + H+ + Acetoacetate in the cytosol. (R)-3-Hydroxybutanoate:NAD+ oxidoreductase (EC 1.1.1.30), encoded by STROP_RS09110.
- HMG-CoA <-> Acetyl-CoA + Acetoacetate in the cytosol. (S)-3-hydroxy-3-methylglutaryl-CoA acetoacetate-lyase (acetyl-CoA-forming) (EC 4.1.3.4), encoded by STROP_RS02320 and STROP_RS00130.
Subsystem: Synthesis and degradation of ketone bodies

- Isopentenyldiphosphate + pendp -> PPi + H+ + all-trans-Hexaprenyl diphosphate in the cytosol. PPTT (EC 2.5.1.-, 2.5.1.33), encoded by STROP_RS20415.
Subsystem: Quinone Biosynthesis

- H2O + ATP + Selenide <-> Phosphate + AMP + 2 H+ + Selenophosphate in the cytosol. ATP:selenide, water phosphotransferase (EC 2.7.9.3), encoded by selD.
Subsystem: Selenocompound metabolism

- NADH + H+ + (2E)-Hexenoyl-CoA -> NAD + Hexanoyl-CoA in the cytosol. trans-2-hexenoyl-CoA  reductase (NAD+) (EC 1.3.1.44), encoded by STROP_RS13180 and STROP_RS13475 and STROP_RS04735 and STROP_RS13175 and STROP_RS11360 and STROP_RS14125.
Subsystem: pyruvate fermentation to hexanol (engineered)

- ATP + CoA + ocdca -> PPi + AMP + H+ + strcoa in the cytosol. acyl-coenzyme A ligase (EC 6.2.1.3), encoded by STROP_RS03440 and STROP_RS12135 and STROP_RS13285 and STROP_RS16415 and STROP_RS12490 and STROP_RS12570 and STROP_RS10485 and STROP_RS13990 and STROP_RS05910 and STROP_RS13275 and STROP_RS13385 and STROP_RS14735 and STROP_RS12540.
- ATP + CoA + Myristic acid -> PPi + AMP + H+ + Myristoyl-CoA in the cytosol. acyl-coenzyme A ligase (EC 6.2.1.3), encoded by STROP_RS03440 and STROP_RS12135 and STROP_RS13285 and STROP_RS16415 and STROP_RS12490 and STROP_RS12570 and STROP_RS10485 and STROP_RS13990 and STROP_RS05910 and STROP_RS13275 and STROP_RS13385 and STROP_RS14735 and STROP_RS12540.
Subsystem: long-chain fatty acid activation

- NAD + 3-Hydroxyisobutyrate <-> NADH + H+ + 3-Oxo-2-methylpropanoate in the cytosol. 3-Hydroxy-2-methylpropanoate:NAD+ oxidoreductase (EC 1.1.1.31), encoded by STROP_RS07675 and STROP_RS18220 and STROP_RS00820.
- NAD + 2-Isopropylmalate -> NADH + CO2 + 4MOP in the cytosol. 3-isopropylmalate dehydrogenase, no gene assigned.
Subsystem: Valine, leucine, and isoleucine metabolism

- CO2 + H+ + Succinyl-CoA + Reducedferredoxin <-> CoA + 2-Oxoglutarate + Oxidizedferredoxin in the cytosol. 2-oxoglutarate synthase (rev) (EC 1.2.7.3), encoded by STROP_RS03535 or STROP_RS03530.
Subsystem: Central Metabolism

- Fumarate + FADH2 -> FAD + Succinate + H+ in the cytosol. Succinate:(acceptor) oxidoreductase (EC 1.3.99.1), encoded by STROP_RS08620 and STROP_RS18950 and STROP_RS18945 and STROP_RS08615.
Subsystem: Carbon fixation pathways in prokaryotes

- NAD + CoA + 2-Oxoglutarate <-> NADH + CO2 + Succinyl-CoA in the cytosol. 2-Oxoglutarate dehydrogenase complex (EC 1.2.1.M9, 1.2.4.2, 1.8.1.4), encoded by STROP_RS18545 or STROP_RS18545.
Subsystem: superpathway of cytosolic glycolysis (plants), pyruvate dehydrogenase and TCA cycle

- H+ [extracellular space] + K+ [cytosol] <-> H+ [cytosol] + K+ [extracellular space]. potassium transport out via proton antiport (EC 2.A.37.-.-), encoded by STROP_RS01880 or (STROP_RS07465 and STROP_RS07470 and STROP_RS01875).
Subsystem: Channel-type facilitator

- H2O + Acrylamide -> NH3 + Acrylate in the cytosol. AMID5 (EC 3.5.1.4), encoded by STROP_RS17565.
Subsystem: Styrene degradation

- UDP-glucose + D-glucose-6-phosphate <-> UDP + Trehalose 6-phosphate in the cytosol. UDPglucose:D-glucose-6-phosphate 1-alpha-D-glucosyltransferase (EC 2.4.1.15), encoded by STROP_RS16385 and STROP_RS17810.
Subsystem: trehalose biosynthesis I

- AMP + Triphosphate <-> ADP + PPi in the cytosol. adenylate kinase (Inorganic triphosphate), encoded by STROP_RS10040 and STROP_RS19630.
Subsystem: Nucleotide Metabolism

- S-Dihydroorotate + Ubiquinone-8 -> Orotate + Ubiquinol-8 in the cytosol. (S)-dihydroorotate:quinone oxidoreductase (EC 1.3.3.1, 1.3.5.2), encoded by STROP_RS09355.
Subsystem: superpathway of histidine, purine, and pyrimidine biosynthesis

- K+ [extracellular space] <-> K+ [cytosol]. Potassium uptake (EC 1.A.1.-.-), encoded by STROP_RS17775.
Subsystem: Transport, Outer Membrane Porin

- ATP + Sedoheptulose7-phosphate <-> ADP + H+ + Sedoheptulose 1,7-bisphosphate in the cytosol. ATP:Sedoheptulose 7-phosphate 1-phosphotransferase (EC 2.7.1.11), encoded by STROP_RS16365.
Subsystem: sedoheptulose bisphosphate bypass

- S-Adenosyl-L-methionine + trans-Aconitate <-> S-Adenosyl-homocysteine + (E)-3-(Methoxycarbonyl)pent-2-enedioate in the cytosol. S-adenosyl-L-methionine:(E)-prop-1-ene-1,2,3-tricarboxylate 2'-O-methyltransferase (EC 2.1.1.144), encoded by STROP_RS08965.
Subsystem: Alternate Carbon

- NADP + D-glucose-6-phosphate <-> NADPH + H+ + 6-phospho-D-glucono-1-5-lactone in the cytosol. D-glucose-6-phosphate:NADP+ 1-oxidoreductase (EC 1.1.1.363, 1.1.1.49), encoded by STROP_RS08415 and zwf.
Subsystem: pentose phosphate pathway (oxidative branch) I

- ATP + CoA + octadecenoate -> PPi + AMP + Octadecenoyl-CoA in the cytosol. fatty-acid--CoA ligase (octadecenoate), encoded by STROP_RS03440 and STROP_RS12135 and STROP_RS13285 and STROP_RS16415 and STROP_RS12490 and STROP_RS12570 and STROP_RS10485 and STROP_RS13990 and STROP_RS05910 and STROP_RS13275 and STROP_RS13385 and STROP_RS14735 and STROP_RS12540.
Subsystem: Fatty acid activation

- Pyruvate + L-Aspartate4-semialdehyde -> 2 H2O + H+ + Dihydrodipicolinate in the cytosol. L-Aspartate-4-semialdehyde hydro-lyase (adding pyruvate and cyclizing) (EC 4.2.1.52), no gene assigned.
Subsystem: L-lysine biosynthesis I

- 15 NADPH + Acetyl-CoA + 22 H+ + 8 Malonyl-CoA -> 7 H2O + 15 NADP + 9 CoA + 8 CO2 + octadecenoate in the cytosol. b-ketoacyl synthetase (n-C18:1), no gene assigned.
Subsystem: Fatty acid synthesis

- 3 H+ + kdo2-lipid a + ADP-L-glycero-D-manno-heptose -> ADP + heptosyl-kdo2-lipidA in the cytosol. heptosyltransferase I (LPS core synthesis) (EC 2.4.-.-), no gene assigned.
- ADP-L-glycero-D-manno-heptose + heptosyl-kdo2-lipidA -> ADP + heptosyl-heptosyl-kdo2-lipidA in the cytosol. heptosyltransferase II (LPS core synthesis) (EC 2.-.-.-), no gene assigned.
Subsystem: Lipid A-core biosynthesis (E. coli K-12)

- D-Ribulose5-phosphate -> D-Arabinose5-phosphate in the cytosol. D-arabinose-5-phosphate aldose-ketose-isomerase (EC 5.3.1.13), no gene assigned.
Subsystem: superpathway of (Kdo)2-lipid A biosynthesis

- Ca2+ [extracellular space] + H+ [cytosol] -> Ca2+ [cytosol] + H+ [extracellular space]. calcium transport in/out via proton antiporter (EC 2.A.19.-.-), no gene assigned.
Subsystem: Transport, extracellular